One subsystem of Path2Models BMID000000142154, a genome-scale metabolic model of Chlamydia trachomatis L2b/Canada1: 5 reactions and 7 genes.
The model assigns no subsystems; reactions are grouped by the KEGG pathway of their KEGG reaction, so a group may be only a fragment of its pathway. Arrows are two-way because the pipeline did not curate directions.

1. Succinate:ubiquinone oxidoreductase, EC 1.3.5.1
   succinate(2-) + Ubiquinone ⇌ Ubiquinol + fumarate(2-)  (intracellular)
   Genes: L2BCAN1_00619 or L2BCAN1_00620 or L2BCAN1_00621

2. butanal:NADP+ oxidoreductase (CoA-acylating), EC 1.2.1.10, 1.2.1.57
   H(+) + butanoyl-CoA + NADPH ⇌ butanal + CoA + NADP(+)  (intracellular)

3. R03545, EC 1.1.1.-
   H(+) + butanal + NADPH ⇌ butan-1-ol + NADP(+)  (intracellular)

4. Acetyl-CoA:formate C-acetyltransferase, EC 1.97.1.4, 2.3.1.54
   CoA + pyruvate ⇌ acetyl-CoA(4-) + formate  (intracellular)
   Genes: L2BCAN1_00252 or L2BCAN1_00253 or L2BCAN1_00254 or L2BCAN1_00585

5. pyruvate:ferredoxin 2-oxidoreductase (CoA-acetylating), EC 1.2.7.-, 1.2.7.1
   H(+) + CO(2) + reduced ferredoxin + acetyl-CoA(4-) ⇌ CoA + oxidized ferredoxin + pyruvate  (intracellular)
   Genes: L2BCAN1_00252 or L2BCAN1_00253 or L2BCAN1_00254 or L2BCAN1_00585

Subsystem: Butanoate metabolism